EMBL GEMs Sediminibacterium salmoneum NBRC 103935: Methylglyoxal Metabolism
Organism: Sediminibacterium salmoneum NBRC 103935
3 reactions and 3 genes.
The model file names no subsystems; reactions are grouped by the subsystem or pathway that their identifiers have in BiGG, VMH, KEGG or MetaCyc, so a group may be only a fragment of its pathway.

1. Hydroxyacylglutathione hydrolase (GLYOX), EC 3.1.2.6
   H2O + (R)-S-Lactoylglutathione -> Reduced glutathione + H+ + D-Lactate  (cytosol)
   Genes: WP_026763728.1

2. Methylglyoxal synthase (MGSA), EC 4.2.3.3
   Dihydroxyacetone phosphate -> Methylglyoxal + Phosphate  (cytosol)
   Genes: WP_026764361.1 (can also be spontaneous)

3. Aldose reductase (methylglyoxal) (ALR2), EC 1.1.1.-
   H+ + Methylglyoxal + NADPH -> Acetol + NADP+  (cytosol)
   Genes: WP_026764763.1

Genes: WP_026764763.1, WP_026763728.1, WP_026764361.1